Pathway: Polyketide sugar unit biosynthesis - Candidatus Bathyarchaeota archaeon BA1
KEGG pathway barc00523
Organism: Candidatus Bathyarchaeota archaeon BA1 (Prokaryotes > Archaea > Bathyarchaeota > unclassified Bathyarchaeota)
Projected from a reference pathway through KEGG orthologs, so not all of it need apply to this organism.
Only part of this genome's gene assignments is listed here.
Class: Metabolism > Metabolism of terpenoids and polyketides

Reactions:
D-Glucose 1-phosphate => dTDP-glucose. dTTP + D-Glucose 1-phosphate <=> Diphosphate + dTDP-glucose (R02328, EC 2.7.7.24). Catalysed by UDP-N-acetylglucosamine diphosphorylase / glucose-1-phosphate thymidylyltransferase / UDP-N-acetylgalactosamine diphosphorylase / glucosamine-1-phosphate N-acetyltransferase / galactosamine-1-phosphate N-acetyltransferase: glmU_2 (AOA65_1819).
